# Cardiolipin Biosynthesis CL(i-12:0/i-20:0/i-18:0/a-21:0)[rac] (PW556288)

Organism: Mus musculus
Category: Metabolic
Propagated by homology from PW501084

## Summary
Cardiolipin (CL) is an important component of the inner mitochondrial membrane where it constitutes about 20% of the total lipid composition. It is essential for the optimal function of numerous enzymes that are involved in mitochondrial energy metabolism (Wikipedia). Cardiolipin biosynthesis occurs mainly in the mitochondria, but there also exists an alternative synthesis route for CDP-diacylglycerol that takes place in the endoplasmic reticulum. This second route may supplement this pathway. All membrane-localized enzymes are coloured dark green in the image. First, dihydroxyacetone phosphate (or glycerone phosphate) from glycolysis is used by the cytosolic enzyme glycerol-3-phosphate dehydrogenase [NAD(+)] to synthesize sn-glycerol 3-phosphate. Second, the mitochondrial outer membrane enzyme glycerol-3-phosphate acyltransferase esterifies an acyl-group to the sn-1 position of sn-glycerol 3-phosphate to form 1-acyl-sn-glycerol 3-phosphate (lysophosphatidic acid or LPA). Third, the enzyme 1-acyl-sn-glycerol-3-phosphate acyltransferase converts LPA into phosphatidic acid (PA or 1,2-diacyl-sn-glycerol 3-phosphate) by esterifying an acyl-group to the sn-2 position of the glycerol backbone. PA is then transferred to the inner mitochondrial membrane to continue cardiolipin synthesis. Fourth, magnesium-dependent phosphatidate cytidylyltransferase catalyzes the conversion of PA into CDP-diacylglycerol. Fifth, CDP-diacylglycerol--glycerol-3-phosphate 3-phosphatidyltransferase synthesizes phosphatidylglycerophosphate (PGP). Sixth, phosphatidylglycerophosphatase and protein-tyrosine phosphatase dephosphorylates PGP to form phosphatidylglycerol (PG). Last, cardiolipin synthase catalyzes the synthesis of cardiolipin by transferring a phosphatidyl group from a second CDP-diacylglycerol to PG. It requires a divalent metal cation cofactor.

## Reactions among these elements
1. Dihydroxyacetone phosphate + NADH => Glycerol 3-phosphate + NAD; catalysed by Glycerol-3-phosphate dehydrogenase [NAD(+)], cytoplasmic (Gpd1)
2. Isododecanoyl-CoA + Glycerol 3-phosphate => Coenzyme A + LysoPA(i-12:0/0:0); catalysed by Glycerol-3-phosphate acyltransferase
3. LysoPA(i-12:0/0:0) + Isoeicosanoyl-CoA => PA(i-12:0/i-20:0) + Coenzyme A; catalysed by 1-Acyl-sn-glycerol-3-phosphate acyltransferase epsilon
4. Cytidine triphosphate + PA(i-12:0/i-20:0) => Pyrophosphate + CDP-DG(i-12:0/i-20:0); catalysed by Phosphatidate cytidylyltransferase 2
5. CDP-DG(i-12:0/i-20:0) + Glycerol 3-phosphate => PGP(i-12:0/i-20:0) + Cytidine monophosphate; catalysed by CDP-diacylglycerol--glycerol-3-phosphate 3-phosphatidyltransferase, mitochondrial

## Proteins
Glycerol-3-phosphate dehydrogenase [NAD(+)], cytoplasmic (Gpd1, P13707); Glycerol-3-phosphate dehydrogenase [NAD(+)], cytoplasmic (Gpd1, Q5DTS5); 1-Acyl-sn-glycerol-3-phosphate acyltransferase epsilon (Agpat5, Q9D1E8); 1-acyl-sn-glycerol-3-phosphate acyltransferase epsilon (Agpat5, Q8CGN6); Phosphatidate cytidylyltransferase 2 (Cds2, Q99L43); Phosphatidate cytidylyltransferase 2 (Cds2, Q6NSU1); CDP-diacylglycerol--glycerol-3-phosphate 3-phosphatidyltransferase, mitochondrial (Pgs1, Q8BHF7); CDP-diacylglycerol--glycerol-3-phosphate 3-phosphatidyltransferase, mitochondrial (Pgs1, Q8R4R7); Phosphatidylglycerophosphatase and protein-tyrosine phosphatase 1 (Ptpmt1, Q66GT5); Phosphatidylglycerophosphatase and protein-tyrosine phosphatase 1 (Ptpmt1, Q9D622); Glycerol-3-phosphate acyltransferase; Cardiolipin synthase

## Genes in the diagram
Gpam, Crls1

## Metabolites
CDP-DG(i-12:0/i-20:0); CDP-DG(i-18:0/a-21:0); Coenzyme A; Cytidine monophosphate; Cytidine triphosphate; Dihydroxyacetone phosphate; Glycerol 3-phosphate; Hydrogen Ion; Isododecanoyl-CoA; Isoeicosanoyl-CoA; LysoPA(i-12:0/0:0); NAD; NADH; PA(i-12:0/i-20:0); PG(16:0/16:0); PGP(i-12:0/i-20:0); Phosphate; Pyrophosphate; Water